Glycine, serine, alanine, and threonine metabolism in Streptococcus mutans TCI 234
Subsystem of AGORA2 Streptococcus mutans TCI 234, a genome-scale metabolic model of Streptococcus mutans TCI 234, version 2.01. It holds 13 reactions and 23 genes.

1. aspartate kinase, irreversible (ASPKi)
   L-aspartate + ATP → 4-Phospho-L-aspartate + ADP  (cytosol)
   Genes: KAI_RS0107670 or (KAI_RS0102955 or WP_002264207.1)

2. aspartate-semialdehyde dehydrogenase (ASAD), EC 1.2.1.11
   L-Aspartate 4-semialdehyde + NADP+ + phosphate ⇌ 4-Phospho-L-aspartate + H+ + NADPH  (cytosol)
   Genes: (KAI_RS0104330 or WP_019319141.1) or (KAI_RS0104330 or WP_019319141.1)
   MetaNetX MNXR832

3. choline dehydrogenase (CHOLD), EC 1.1.1.-, 1.1.1.1
   Choline + NAD+ → betaine aldehyde + H+ + NADH  (cytosol)
   Genes: KAI_RS0108100 or KAI_RS0100585
   Rhea 33054; KEGG R08557; MetaNetX MNXR96697

4. glycine cleavage complex (GCCb), EC 2.1.2.10
   S-Aminomethyldihydrolipoylprotein + 5,6,7,8-Tetrahydrofolate → Dihydrolipolprotein + 5,10-Methylenetetrahydrofolate + Ammonium  (cytosol)
   Genes: WP_019319007.1 or KAI_RS0100200
   MetaNetX MNXR82977

5. Glycine Hydroxymethyltransferase, Reversible (GHMT2r), EC 2.1.2.1
   L-serine + 5,6,7,8-Tetrahydrofolate ⇌ Glycine + H2O + 5,10-Methylenetetrahydrofolate  (cytosol)
   Genes: KAI_RS0104745 or WP_002264269.1
   Rhea 15484; KEGG R00945; MetaNetX MNXR100142

6. homoserine dehydrogenase (NADH) (HSDx), EC 1.1.1.3
   L-homoserine + NAD+ ⇌ L-Aspartate 4-semialdehyde + H+ + NADH  (cytosol)
   Genes: (KAI_RS0104220 or WP_002287979.1) or (WP_002287979.1 or KAI_RS0104220)
   MetaNetX MNXR3044

7. homoserine dehydrogenase (NADPH) (HSDy), EC 1.1.1.3
   L-homoserine + NADP+ ⇌ L-Aspartate 4-semialdehyde + H+ + NADPH  (cytosol)
   Genes: (KAI_RS0104220 or WP_002287979.1) or (WP_002287979.1 or KAI_RS0104220)
   MetaNetX MNXR3045

8. homoserine kinase (HSK), EC 2.7.1.39
   ATP + L-homoserine → ADP + H+ + O-phosphonato-L-homoserine(2-)  (cytosol)
   Genes: KAI_RS0104225 or WP_002262830.1
   Rhea 13988; KEGG R01771; MetaNetX MNXR100737

9. Threonine Synthase (THRS), EC 4.2.3.1
   H2O + O-phosphonato-L-homoserine(2-) → phosphate + L-threonine  (cytosol)
   Genes: KAI_RS0100330 or WP_002285735.1
   KEGG R01466; MetaNetX MNXR104846

10. L-Threonine Deaminase (THRD_L), EC 4.3.1.19
   L-threonine → 2-Oxobutanoate + Ammonium  (cytosol)
   Genes: KAI_RS0100975 or WP_002262759.1
   KEGG R00996; MetaNetX MNXR104714

11. 3-Phospho-D-glycerateNAD+ 2-oxidoreductase (PGCDr), EC 1.1.1.95
   3-Phospho-D-glycerate + NAD+ ⇌ 3-phosphonatooxypyruvate(3-) + H+ + NADH  (cytosol)
   Genes: WP_002291380.1 or KAI_RS0107215
   MetaNetX MNXR4184

12. Phosphoserine Transaminase (PSERT), EC 2.6.1.52
   3-phosphonatooxypyruvate(3-) + L-glutamate → 2-Oxoglutarate + O-Phospho-L-serine  (cytosol)
   Genes: KAI_RS0107235
   Rhea 14332; KEGG R04173; MetaNetX MNXR103225

13. Phosphoserine Phosphatase (L-Serine) (PSP_L), EC 3.1.3.3
   H2O + O-Phospho-L-serine → phosphate + L-serine  (cytosol)
   Genes: KAI_RS0105570
   Rhea 21211; KEGG R00582; MetaNetX MNXR103260